One subsystem of AGORA2 Escherichia coli 2845650, a genome-scale metabolic model of Escherichia coli 2845650, version 2.01: 3 reactions and 2 genes.

1. 3-oxoadipyl-CoA thiolase, EC 2.3.1.174
   CoA + 3-Oxoadipyl-CoA => Acetyl-CoA + Succinyl-CoA  (cytosol)

2. 1,2-dihydrodihydroxybenzoate dehydrogenase, EC 1.3.1.25
   cis-1,2-dihydroxycyclohexa-3,5-diene-1-carboxylate + NAD+ => Catechol + CO2 + H+ + NADH  (cytosol)
   Genes: WP_000347633.1

3. benzoylformate carboxy-lyase
   Benzoylformate + H+ <=> Benzaldehyde + CO2  (cytosol)
   Genes: EC2845650_RS11850

Genes: WP_000347633.1, EC2845650_RS11850

Subsystem: Benzoate degradation